Phosphatidylethanolamine Biosynthesis PE(LTE4/20:0) (SMP0127633, PW129252)

Organism: Homo sapiens
Category: Metabolic

Summary:
Phosphatidylethanolamines (PE) are a class of phospholipids that incorporate a phosphoric acid headgroup into a diacylglycerol backbone. They are the second most abundant phospholipid in eukaryotic cell membranes, and contrary to phosphatidylcholine, it is concentrated with phosphatidylserine in the cell membrane's inner leaflet. In Homo sapiens, there exist two phosphatidylethanolamine biosynthesis pathways. In the visualization, all enzymes that are dark green in colour are membrane-localized. The first pathway synthesizes phosphatidylethanolamine from ethanolamine via the Kennedy pathway. First, the cytosol-localized enzyme choline/ethanolamine kinase catalyzes the conversion of choline into phosphocholine. Second, choline-phosphate cytidylyltransferase, localized to the endoplasmic reticulum membrane, catalyzes the conversion of phosphocholine to CDP-choline. Last, choline/ethanolaminephosphotransferase catalyzes phosphatidylcholine biosynthesis from CDP-choline. It requires either magnesium or manganese ions as cofactors. Phosphatidylethanolamine is also synthesized from phosphatidylserine at the mitochondrial inner membrane by phosphatidylserine decarboxylase. Phosphatidylserine, itself, is synthesized using a base-exchange reaction with phosphatidylcholine. This reaction is catalyzed by phosphatidylserine synthase which is located in the endoplasmic reticulum membrane.

Reactions among these elements:
1. Ethanolamine + Adenosine triphosphate => O-Phosphoethanolamine + Adenosine diphosphate + Hydrogen Ion; catalysed by Choline/ethanolamine kinase (CHKA)
2. Cytidine triphosphate + O-Phosphoethanolamine => Pyrophosphate + CDP-ethanolamine; catalysed by Ethanolamine-phosphate cytidylyltransferase (PCYT2)

Proteins:
Choline/ethanolamine kinase (CHKB, Q9Y259); Ethanolamine-phosphate cytidylyltransferase (PCYT2, Q99447); PhosphatidylSerine SYnthase; Choline/EthanolaminePhosphoTransferase

Genes in the diagram:
CHKA, PTDSS1, PISD, CEPT1

Metabolites:
Adenosine diphosphate; Adenosine triphosphate; Carbon dioxide; CDP-ethanolamine; Choline; Cytidine monophosphate; Cytidine triphosphate; Ethanolamine; Hydrogen Ion; L-Serine; O-Phosphoethanolamine; Phosphatidylcholine; Pyrophosphate

References:
PMID 22791820, PMID 10893425, PMID 19915674, PMID 1618328, PMID 16554811, PMID 15489334, PMID 9083101, PMID 14702039